Transport, extracellular in an organism or community that the file does not name (part 4 of 5)
Subsystem of HepG2_ecModel_batch_MEM (SysBioChalmers/EnzymeConstrained_humanModels), a genome-scale metabolic model of an organism or community that the file does not name. It holds 1276 reactions and 126 genes.
The model file names no subsystems; reactions are grouped by the subsystem or pathway that their identifiers have in BiGG, VMH, KEGG or MetaCyc, so a group may be only a fragment of its pathway.

- isoleucine [cytosol] + Na+ [extracellular] + phenylalanine [extracellular] => isoleucine [extracellular] + Na+ [cytosol] + phenylalanine [cytosol]. HMR_5691, encoded by SLC7A6.
- isoleucine [extracellular] => isoleucine [cytosol]. (reversible), encoded by SLC7A2 or SLC7A5 or SLC36A1 or SLC7A1 or SLC43A1 or SLC7A7 or SLC43A2 or SLC3A2.
- isoleucine [cytosol] + Na+ [extracellular] + tyrosine [extracellular] => isoleucine [extracellular] + Na+ [cytosol] + tyrosine [cytosol]. HMR_5706, encoded by SLC7A6.
- isoleucine [extracellular] + serine [cytosol] => isoleucine [cytosol] + serine [extracellular]. (reversible), encoded by SLC7A5.
- isoleucine [cytosol] + leucine [extracellular] + Na+ [extracellular] => isoleucine [extracellular] + leucine [cytosol] + Na+ [cytosol]. HMR_5736, encoded by SLC7A6.
- isoleucine [extracellular] + methionine [cytosol] => isoleucine [cytosol] + methionine [extracellular]. (reversible), encoded by SLC7A5.
- isoleucine [cytosol] + Na+ [extracellular] + proline [extracellular] => isoleucine [extracellular] + Na+ [cytosol] + proline [cytosol]. HMR_5751, encoded by SLC7A6.
- isoleucine [extracellular] + tryptophan [cytosol] => isoleucine [cytosol] + tryptophan [extracellular]. (reversible), encoded by SLC7A5 or ABCA1.
- isoleucine [cytosol] + Na+ [extracellular] + valine [extracellular] => isoleucine [extracellular] + Na+ [cytosol] + valine [cytosol]. HMR_5781, encoded by SLC7A6.
- isoleucine [extracellular] + phenylalanine [cytosol] => isoleucine [cytosol] + phenylalanine [extracellular]. (reversible), encoded by SLC7A5 or ABCA1.
- isoleucine [cytosol] + Na+ [extracellular] + threonine [extracellular] => isoleucine [extracellular] + Na+ [cytosol] + threonine [cytosol]. HMR_5796, encoded by SLC7A6.
- isoleucine [extracellular] + tyrosine [cytosol] => isoleucine [cytosol] + tyrosine [extracellular]. (reversible), encoded by SLC7A5.
- isoleucine [cytosol] + lysine [extracellular] => isoleucine [extracellular] + lysine [cytosol]. HMR_5922, encoded by SLC7A9 or SLC7A6.
- isoleucine [extracellular] + leucine [cytosol] => isoleucine [cytosol] + leucine [extracellular]. (reversible), encoded by SLC7A5.
- isoleucine [cytosol] + ornithine [extracellular] => isoleucine [extracellular] + ornithine [cytosol]. HMR_5954, encoded by SLC7A9 or SLC7A6.
- isoleucine [extracellular] + proline [cytosol] => isoleucine [cytosol] + proline [extracellular]. (reversible), encoded by SLC7A5.
- glycine [extracellular] + isoleucine [cytosol] => glycine [cytosol] + isoleucine [extracellular]. (reversible), encoded by SLC7A5.
- isoleucine [extracellular] + valine [cytosol] => isoleucine [cytosol] + valine [extracellular]. (reversible), encoded by SLC7A5.
- alanine [extracellular] + isoleucine [cytosol] => alanine [cytosol] + isoleucine [extracellular]. (reversible), encoded by SLC7A5.
- isoleucine [extracellular] + threonine [cytosol] => isoleucine [cytosol] + threonine [extracellular]. (reversible), encoded by SLC7A5.
- glutamine [extracellular] + isoleucine [cytosol] => glutamine [cytosol] + isoleucine [extracellular]. (reversible), encoded by SLC7A5.
- cysteine [extracellular] + isoleucine [cytosol] => cysteine [cytosol] + isoleucine [extracellular]. (reversible), encoded by SLC7A5.
- asparagine [extracellular] + isoleucine [cytosol] => asparagine [cytosol] + isoleucine [extracellular]. (reversible), encoded by SLC7A5.
- threonine [extracellular] => threonine [cytosol]. HMR_5091, encoded by SLC7A2 or SLC7A5 or SLC36A1 or SLC7A1 or SLC43A1 or SLC7A7 or SLC43A2 or SLC3A2.
- threonine [cytosol] + tryptophan [extracellular] => threonine [extracellular] + tryptophan [cytosol]. HMR_5530, encoded by SLC7A5 or ABCA1.
- Na+ [extracellular] + threonine [extracellular] => Na+ [cytosol] + threonine [cytosol]. HMR_5326, encoded by SLC6A14 or SLC38A1 or SLC38A2.
- threonine [cytosol] + tyrosine [extracellular] => threonine [extracellular] + tyrosine [cytosol]. HMR_5547, encoded by SLC7A5.
- serine [cytosol] + threonine [extracellular] => serine [extracellular] + threonine [cytosol]. HMR_5509, encoded by SLC7A5.
- serine [extracellular] => serine [cytosol]. HMR_5079, encoded by SLC7A2 or SLC7A5 or SLC36A1 or SLC7A1 or SLC43A1 or SLC7A7 or SLC43A2 or SLC3A2.
- serine [cytosol] + tryptophan [extracellular] => serine [extracellular] + tryptophan [cytosol]. HMR_5501, encoded by SLC7A5.
- methionine [cytosol] + serine [extracellular] => methionine [extracellular] + serine [cytosol]. HMR_5500, encoded by SLC7A5.
- methionine [extracellular] + Na+ [extracellular] + serine [cytosol] => methionine [cytosol] + Na+ [cytosol] + serine [extracellular]. HMR_5650, encoded by SLC7A6 or SLC7A5.
- methionine [cytosol] + tryptophan [extracellular] => methionine [extracellular] + tryptophan [cytosol]. HMR_5512, encoded by SLC7A5.
- methionine [extracellular] + Na+ [extracellular] + tryptophan [cytosol] => methionine [cytosol] + Na+ [cytosol] + tryptophan [extracellular]. HMR_5651, encoded by SLC7A6 or SLC7A5.
- methionine [cytosol] + tyrosine [extracellular] => methionine [extracellular] + tyrosine [cytosol]. HMR_5514, encoded by SLC7A5.
- methionine [extracellular] + Na+ [extracellular] + phenylalanine [cytosol] => methionine [cytosol] + Na+ [cytosol] + phenylalanine [extracellular]. HMR_5652, encoded by SLC7A6 or SLC7A5.
- methionine [cytosol] + valine [extracellular] => methionine [extracellular] + valine [cytosol]. HMR_5519, encoded by SLC7A5.
- methionine [extracellular] + Na+ [extracellular] + tyrosine [cytosol] => methionine [cytosol] + Na+ [cytosol] + tyrosine [extracellular]. HMR_5653, encoded by SLC7A6 or SLC7A5.
- methionine [cytosol] + threonine [extracellular] => methionine [extracellular] + threonine [cytosol]. HMR_5520, encoded by SLC7A5.
- leucine [cytosol] + methionine [extracellular] + Na+ [extracellular] => leucine [extracellular] + methionine [cytosol] + Na+ [cytosol]. HMR_5655, encoded by SLC7A6 or SLC7A5.
- leucine [extracellular] + lysine [cytosol] + Na+ [extracellular] => leucine [cytosol] + lysine [extracellular] + Na+ [cytosol]. HMR_5872, encoded by SLC7A6.
- leucine [cytosol] + Na+ [extracellular] + tryptophan [extracellular] => leucine [extracellular] + Na+ [cytosol] + tryptophan [cytosol]. HMR_5670, encoded by SLC7A6 or SLC7A5.
- leucine [extracellular] + Na+ [extracellular] + ornithine [cytosol] => leucine [cytosol] + Na+ [cytosol] + ornithine [extracellular]. HMR_5874, encoded by SLC7A6.
- leucine [cytosol] + Na+ [extracellular] + phenylalanine [extracellular] => leucine [extracellular] + Na+ [cytosol] + phenylalanine [cytosol]. HMR_5685, encoded by SLC7A6.
- chloride [extracellular] + leucine [extracellular] + 2 Na+ [extracellular] => chloride [cytosol] + leucine [cytosol] + 2 Na+ [cytosol]. HMR_9595, encoded by SLC6A14 or SLC6A9.
- leucine [cytosol] + Na+ [extracellular] + tyrosine [extracellular] => leucine [extracellular] + Na+ [cytosol] + tyrosine [cytosol]. HMR_5700, encoded by SLC7A6.
- leucine [extracellular] => leucine [cytosol]. (reversible), encoded by SLC7A2 or SLC7A5 or SLC36A1 or SLC7A1 or SLC43A1 or SLC7A7 or SLC43A2 or SLC3A2.
- leucine [cytosol] + Na+ [extracellular] + proline [extracellular] => leucine [extracellular] + Na+ [cytosol] + proline [cytosol]. HMR_5746, encoded by SLC7A6.
- leucine [extracellular] + serine [cytosol] => leucine [cytosol] + serine [extracellular]. (reversible), encoded by SLC7A5.
- leucine [cytosol] + Na+ [extracellular] + valine [extracellular] => leucine [extracellular] + Na+ [cytosol] + valine [cytosol]. HMR_5776, encoded by SLC7A6.
- leucine [extracellular] + methionine [cytosol] => leucine [cytosol] + methionine [extracellular]. (reversible), encoded by SLC7A5 or SLC3A2.
- leucine [cytosol] + Na+ [extracellular] + threonine [extracellular] => leucine [extracellular] + Na+ [cytosol] + threonine [cytosol]. HMR_5791, encoded by SLC7A6.
- leucine [extracellular] + tryptophan [cytosol] => leucine [cytosol] + tryptophan [extracellular]. (reversible), encoded by SLC7A5.
- leucine [cytosol] + ornithine [extracellular] => leucine [extracellular] + ornithine [cytosol]. HMR_5948, encoded by SLC7A9 or SLC7A6.
- leucine [extracellular] + phenylalanine [cytosol] => leucine [cytosol] + phenylalanine [extracellular]. (reversible), encoded by SLC7A5 or ABCA1.
- glycine [extracellular] + leucine [cytosol] => glycine [cytosol] + leucine [extracellular]. (reversible), encoded by SLC7A5.
- leucine [extracellular] + tyrosine [cytosol] => leucine [cytosol] + tyrosine [extracellular]. (reversible), encoded by SLC7A5.
- serine [cytosol] + tyrosine [extracellular] => serine [extracellular] + tyrosine [cytosol]. HMR_5503, encoded by SLC7A5.
- phenylalanine [cytosol] + serine [extracellular] => phenylalanine [extracellular] + serine [cytosol]. HMR_5502, encoded by SLC7A5.
- Na+ [extracellular] + phenylalanine [extracellular] + serine [cytosol] => Na+ [cytosol] + phenylalanine [cytosol] + serine [extracellular]. HMR_5680, encoded by SLC7A6.
- phenylalanine [cytosol] + tryptophan [extracellular] => phenylalanine [extracellular] + tryptophan [cytosol]. HMR_5523, encoded by SLC7A5.
- methionine [cytosol] + Na+ [extracellular] + phenylalanine [extracellular] => methionine [extracellular] + Na+ [cytosol] + phenylalanine [cytosol]. HMR_5681, encoded by SLC7A6.
- methionine [extracellular] + Na+ [extracellular] + proline [cytosol] => methionine [cytosol] + Na+ [cytosol] + proline [extracellular]. HMR_5656, encoded by SLC7A6 or SLC7A5.
- methionine [cytosol] + Na+ [extracellular] + serine [extracellular] => methionine [extracellular] + Na+ [cytosol] + serine [cytosol]. HMR_5635, encoded by SLC7A6 or SLC7A5.
- methionine [extracellular] + Na+ [extracellular] + valine [cytosol] => methionine [cytosol] + Na+ [cytosol] + valine [extracellular]. HMR_5658, encoded by SLC7A6 or SLC7A5.
- methionine [cytosol] + Na+ [extracellular] + tryptophan [extracellular] => methionine [extracellular] + Na+ [cytosol] + tryptophan [cytosol]. HMR_5666, encoded by SLC7A6 or SLC7A5.
- methionine [extracellular] + Na+ [extracellular] + threonine [cytosol] => methionine [cytosol] + Na+ [cytosol] + threonine [extracellular]. HMR_5659, encoded by SLC7A6 or SLC7A5.
- methionine [cytosol] + Na+ [extracellular] + tyrosine [extracellular] => methionine [extracellular] + Na+ [cytosol] + tyrosine [cytosol]. HMR_5696, encoded by SLC7A6.
- methionine [extracellular] + Na+ [extracellular] + ornithine [cytosol] => methionine [cytosol] + Na+ [cytosol] + ornithine [extracellular]. HMR_5849, encoded by SLC7A6.
- methionine [cytosol] + Na+ [extracellular] + proline [extracellular] => methionine [extracellular] + Na+ [cytosol] + proline [cytosol]. HMR_5741, encoded by SLC7A6.
- chloride [extracellular] + methionine [extracellular] + 2 Na+ [extracellular] => chloride [cytosol] + methionine [cytosol] + 2 Na+ [cytosol]. HMR_9597, encoded by SLC6A14 or SLC6A9.
- methionine [cytosol] + Na+ [extracellular] + valine [extracellular] => methionine [extracellular] + Na+ [cytosol] + valine [cytosol]. HMR_5771, encoded by SLC7A6.
- methionine [extracellular] + serine [cytosol] => methionine [cytosol] + serine [extracellular]. (reversible), encoded by SLC7A5.
- methionine [cytosol] + Na+ [extracellular] + threonine [extracellular] => methionine [extracellular] + Na+ [cytosol] + threonine [cytosol]. HMR_5786, encoded by SLC7A6.
- methionine [extracellular] + tryptophan [cytosol] => methionine [cytosol] + tryptophan [extracellular]. (reversible), encoded by SLC7A5.
- methionine [cytosol] + ornithine [extracellular] => methionine [extracellular] + ornithine [cytosol]. HMR_5943, encoded by SLC7A9 or SLC7A6.
- methionine [extracellular] + phenylalanine [cytosol] => methionine [cytosol] + phenylalanine [extracellular]. (reversible), encoded by SLC7A5.
- Na+ [extracellular] + phenylalanine [extracellular] + tryptophan [cytosol] => Na+ [cytosol] + phenylalanine [cytosol] + tryptophan [extracellular]. HMR_5682, encoded by SLC7A6.
- phenylalanine [cytosol] + tyrosine [extracellular] => phenylalanine [extracellular] + tyrosine [cytosol]. HMR_5533, encoded by SLC7A5 or ABCA1.
- Na+ [extracellular] + phenylalanine [extracellular] + tyrosine [cytosol] => Na+ [cytosol] + phenylalanine [cytosol] + tyrosine [extracellular]. HMR_5683, encoded by SLC7A6.
- phenylalanine [cytosol] + proline [extracellular] => phenylalanine [extracellular] + proline [cytosol]. HMR_5536, encoded by SLC7A5 or ABCA1.
- Na+ [extracellular] + phenylalanine [extracellular] + proline [cytosol] => Na+ [cytosol] + phenylalanine [cytosol] + proline [extracellular]. HMR_5686, encoded by SLC7A6.
- phenylalanine [cytosol] + valine [extracellular] => phenylalanine [extracellular] + valine [cytosol]. HMR_5538, encoded by SLC7A5 or ABCA1.
- Na+ [extracellular] + phenylalanine [extracellular] + valine [cytosol] => Na+ [cytosol] + phenylalanine [cytosol] + valine [extracellular]. HMR_5688, encoded by SLC7A6.
- phenylalanine [cytosol] + threonine [extracellular] => phenylalanine [extracellular] + threonine [cytosol]. HMR_5539, encoded by SLC7A5 or ABCA1.
- Na+ [extracellular] + phenylalanine [extracellular] + threonine [cytosol] => Na+ [cytosol] + phenylalanine [cytosol] + threonine [extracellular]. HMR_5689, encoded by SLC7A6.
- Na+ [extracellular] + phenylalanine [cytosol] + serine [extracellular] => Na+ [cytosol] + phenylalanine [extracellular] + serine [cytosol]. HMR_5637, encoded by SLC7A6 or SLC7A5.
- Na+ [extracellular] + ornithine [cytosol] + phenylalanine [extracellular] => Na+ [cytosol] + ornithine [extracellular] + phenylalanine [cytosol]. HMR_5859, encoded by SLC7A6.
- ornithine [extracellular] => ornithine [cytosol]. HMR_5094, encoded by SLC7A2 or SLC7A1.
- Na+ [extracellular] + ornithine [cytosol] + serine [extracellular] => Na+ [cytosol] + ornithine [extracellular] + serine [cytosol]. HMR_5844, encoded by SLC7A6.
- ornithine [extracellular] + serine [cytosol] => ornithine [cytosol] + serine [extracellular]. HMR_5942, encoded by SLC7A9 or SLC7A6.
- Na+ [extracellular] + ornithine [cytosol] + tryptophan [extracellular] => Na+ [cytosol] + ornithine [extracellular] + tryptophan [cytosol]. HMR_5854, encoded by SLC7A6.
- ornithine [extracellular] + tryptophan [cytosol] => ornithine [cytosol] + tryptophan [extracellular]. HMR_5944, encoded by SLC7A9 or SLC7A6.
- Na+ [extracellular] + ornithine [cytosol] + tyrosine [extracellular] => Na+ [cytosol] + ornithine [extracellular] + tyrosine [cytosol]. HMR_5864, encoded by SLC7A6.
- ornithine [extracellular] + phenylalanine [cytosol] => ornithine [cytosol] + phenylalanine [extracellular]. HMR_5945, encoded by SLC7A9 or SLC7A6.
- Na+ [extracellular] + ornithine [cytosol] + proline [extracellular] => Na+ [cytosol] + ornithine [extracellular] + proline [cytosol]. HMR_5879, encoded by SLC7A6.
- ornithine [extracellular] + tyrosine [cytosol] => ornithine [cytosol] + tyrosine [extracellular]. HMR_5946, encoded by SLC7A9 or SLC7A6.
- Na+ [extracellular] + ornithine [cytosol] + valine [extracellular] => Na+ [cytosol] + ornithine [extracellular] + valine [cytosol]. HMR_5889, encoded by SLC7A6.
- ornithine [extracellular] + proline [cytosol] => ornithine [cytosol] + proline [extracellular]. HMR_5949, encoded by SLC7A9 or SLC7A6.
- Na+ [extracellular] + ornithine [cytosol] + threonine [extracellular] => Na+ [cytosol] + ornithine [extracellular] + threonine [cytosol]. HMR_5894, encoded by SLC7A6.
- ornithine [extracellular] + valine [cytosol] => ornithine [cytosol] + valine [extracellular]. HMR_5951, encoded by SLC7A9 or SLC7A6.
- lysine [extracellular] + ornithine [cytosol] => lysine [cytosol] + ornithine [extracellular]. (reversible), encoded by SLC7A6 or SLC7A5.
- lysine [cytosol] + Na+ [extracellular] + proline [extracellular] => lysine [extracellular] + Na+ [cytosol] + proline [cytosol]. HMR_5877, encoded by SLC7A6.
- lysine [extracellular] + proline [cytosol] => lysine [cytosol] + proline [extracellular]. HMR_5917, encoded by SLC7A9 or SLC7A6.
- lysine [cytosol] + Na+ [extracellular] + valine [extracellular] => lysine [extracellular] + Na+ [cytosol] + valine [cytosol]. HMR_5887, encoded by SLC7A6.
- lysine [extracellular] + valine [cytosol] => lysine [cytosol] + valine [extracellular]. HMR_5919, encoded by SLC7A9 or SLC7A6.
- lysine [cytosol] + Na+ [extracellular] + threonine [extracellular] => lysine [extracellular] + Na+ [cytosol] + threonine [cytosol]. HMR_5892, encoded by SLC7A6.
- lysine [extracellular] + threonine [cytosol] => lysine [cytosol] + threonine [extracellular]. HMR_5920, encoded by SLC7A9 or SLC7A6.
- proline [cytosol] + threonine [extracellular] => proline [extracellular] + threonine [cytosol]. HMR_5565, encoded by SLC7A5.
- Na+ [extracellular] + proline [extracellular] + serine [cytosol] => Na+ [cytosol] + proline [cytosol] + serine [extracellular]. HMR_5740, encoded by SLC7A6.
- proline [cytosol] + serine [extracellular] => proline [extracellular] + serine [cytosol]. HMR_5506, encoded by SLC7A5.
- Na+ [extracellular] + proline [extracellular] + tryptophan [cytosol] => Na+ [cytosol] + proline [cytosol] + tryptophan [extracellular]. HMR_5742, encoded by SLC7A6.
- proline [cytosol] + tryptophan [extracellular] => proline [extracellular] + tryptophan [cytosol]. HMR_5527, encoded by SLC7A5 or ABCA1.
- Na+ [extracellular] + phenylalanine [cytosol] + proline [extracellular] => Na+ [cytosol] + phenylalanine [extracellular] + proline [cytosol]. HMR_5743, encoded by SLC7A6.
- phenylalanine [extracellular] => phenylalanine [cytosol]. (reversible), encoded by SLC7A2 or SLC7A5 or SLC16A10 or SLC36A1 or SLC7A1 or SLC43A1 or SLC7A7 or SLC43A2 or SLC3A2.
- Na+ [extracellular] + phenylalanine [cytosol] + tryptophan [extracellular] => Na+ [cytosol] + phenylalanine [extracellular] + tryptophan [cytosol]. HMR_5667, encoded by SLC7A6 or SLC7A5.
- phenylalanine [extracellular] + serine [cytosol] => phenylalanine [cytosol] + serine [extracellular]. (reversible), encoded by SLC7A5.
- Na+ [extracellular] + phenylalanine [cytosol] + tyrosine [extracellular] => Na+ [cytosol] + phenylalanine [extracellular] + tyrosine [cytosol]. HMR_5698, encoded by SLC7A6.
- phenylalanine [extracellular] + tryptophan [cytosol] => phenylalanine [cytosol] + tryptophan [extracellular]. (reversible), encoded by SLC7A5.
- Na+ [extracellular] + phenylalanine [cytosol] + valine [extracellular] => Na+ [cytosol] + phenylalanine [extracellular] + valine [cytosol]. HMR_5773, encoded by SLC7A6.
- phenylalanine [extracellular] + tyrosine [cytosol] => phenylalanine [cytosol] + tyrosine [extracellular]. (reversible), encoded by SLC7A5 or ABCA1.
- Na+ [extracellular] + phenylalanine [cytosol] + threonine [extracellular] => Na+ [cytosol] + phenylalanine [extracellular] + threonine [cytosol]. HMR_5788, encoded by SLC7A6.
- phenylalanine [extracellular] + proline [cytosol] => phenylalanine [cytosol] + proline [extracellular]. (reversible), encoded by SLC7A5 or ABCA1.
- Na+ [extracellular] + proline [extracellular] + tyrosine [cytosol] => Na+ [cytosol] + proline [cytosol] + tyrosine [extracellular]. HMR_5744, encoded by SLC7A6.
- proline [cytosol] + tyrosine [extracellular] => proline [extracellular] + tyrosine [cytosol]. HMR_5544, encoded by SLC7A5.
- Na+ [extracellular] + proline [extracellular] + valine [cytosol] => Na+ [cytosol] + proline [cytosol] + valine [extracellular]. HMR_5748, encoded by SLC7A6.
- proline [cytosol] + valine [extracellular] => proline [extracellular] + valine [cytosol]. HMR_5564, encoded by SLC7A5.
- Na+ [extracellular] + proline [extracellular] + threonine [cytosol] => Na+ [cytosol] + proline [cytosol] + threonine [extracellular]. HMR_5749, encoded by SLC7A6.
- Na+ [extracellular] + proline [cytosol] + serine [extracellular] => Na+ [cytosol] + proline [extracellular] + serine [cytosol]. HMR_5641, encoded by SLC7A6 or SLC7A5.
- H+ [extracellular] + proline [extracellular] => H+ [cytosol] + proline [cytosol]. HMR_6373, encoded by SLC36A1 or SLC36A4.
- Na+ [extracellular] + proline [cytosol] + tryptophan [extracellular] => Na+ [cytosol] + proline [extracellular] + tryptophan [cytosol]. HMR_5671, encoded by SLC7A6 or SLC7A5.
- proline [extracellular] + serine [cytosol] => proline [cytosol] + serine [extracellular]. (reversible), encoded by SLC7A5.
- Na+ [extracellular] + proline [cytosol] + tyrosine [extracellular] => Na+ [cytosol] + proline [extracellular] + tyrosine [cytosol]. HMR_5701, encoded by SLC7A6.
- proline [extracellular] + tryptophan [cytosol] => proline [cytosol] + tryptophan [extracellular]. (reversible), encoded by SLC7A5 or ABCA1.
- Na+ [extracellular] + proline [cytosol] + valine [extracellular] => Na+ [cytosol] + proline [extracellular] + valine [cytosol]. HMR_5777, encoded by SLC7A6.
- proline [extracellular] + tyrosine [cytosol] => proline [cytosol] + tyrosine [extracellular]. (reversible), encoded by SLC7A5.
- Na+ [extracellular] + proline [cytosol] + threonine [extracellular] => Na+ [cytosol] + proline [extracellular] + threonine [cytosol]. HMR_5792, encoded by SLC7A6.
- proline [extracellular] + valine [cytosol] => proline [cytosol] + valine [extracellular]. (reversible), encoded by SLC7A5.
- glycine [extracellular] + proline [cytosol] => glycine [cytosol] + proline [extracellular]. (reversible), encoded by SLC7A5.
- proline [extracellular] + threonine [cytosol] => proline [cytosol] + threonine [extracellular]. (reversible), encoded by SLC7A5.
- alanine [extracellular] + proline [cytosol] => alanine [cytosol] + proline [extracellular]. (reversible), encoded by SLC7A5.
- methionine [extracellular] + proline [cytosol] => methionine [cytosol] + proline [extracellular]. (reversible), encoded by SLC7A5.
- cysteine [extracellular] + proline [cytosol] => cysteine [cytosol] + proline [extracellular]. (reversible), encoded by SLC7A5.
- leucine [extracellular] + proline [cytosol] => leucine [cytosol] + proline [extracellular]. (reversible), encoded by SLC7A5.
- Na+ [extracellular] + serine [cytosol] + threonine [extracellular] => Na+ [cytosol] + serine [extracellular] + threonine [cytosol]. HMR_5785, encoded by SLC7A6 or SLC1A5 or SLC1A4.
- Na+ [extracellular] + serine [extracellular] + tryptophan [cytosol] => Na+ [cytosol] + serine [cytosol] + tryptophan [extracellular]. HMR_5636, encoded by SLC7A6 or SLC7A5.
- serine [cytosol] + valine [extracellular] => serine [extracellular] + valine [cytosol]. HMR_5508, encoded by SLC7A5.
- Na+ [extracellular] + serine [extracellular] + tyrosine [cytosol] => Na+ [cytosol] + serine [cytosol] + tyrosine [extracellular]. HMR_5638, encoded by SLC7A6 or SLC7A5.
- Na+ [extracellular] + serine [cytosol] + tryptophan [extracellular] => Na+ [cytosol] + serine [extracellular] + tryptophan [cytosol]. HMR_5665, encoded by SLC7A6 or SLC7A5.
- Na+ [extracellular] + serine [extracellular] + valine [cytosol] => Na+ [cytosol] + serine [cytosol] + valine [extracellular]. HMR_5643, encoded by SLC7A6 or SLC7A5.
- Na+ [extracellular] + serine [cytosol] + tyrosine [extracellular] => Na+ [cytosol] + serine [extracellular] + tyrosine [cytosol]. HMR_5695, encoded by SLC7A6.
- Na+ [extracellular] + serine [extracellular] + threonine [cytosol] => Na+ [cytosol] + serine [cytosol] + threonine [extracellular]. HMR_5644, encoded by SLC7A6 or SLC1A5 or SLC1A4.
- Na+ [extracellular] + serine [cytosol] + valine [extracellular] => Na+ [cytosol] + serine [extracellular] + valine [cytosol]. HMR_5770, encoded by SLC7A6.
- H+ [extracellular] + serine [extracellular] => H+ [cytosol] + serine [cytosol]. HMR_6374, encoded by SLC36A1 or SLC36A4.
- cystine [extracellular] + serine [cytosol] => cystine [cytosol] + serine [extracellular]. HMR_8687, encoded by SLC7A9 or SLC7A6.
- Na+ [extracellular] + serine [extracellular] => Na+ [cytosol] + serine [cytosol]. HMR_6375, encoded by SLC6A14 or SLC38A1 or SLC38A2.
- H+ [cytosol] + Na+ [extracellular] + serine [extracellular] => H+ [extracellular] + Na+ [cytosol] + serine [cytosol]. HMR_6381, encoded by SLC38A5 or SLC6A14 or SLC38A1 or SLC38A2.
- H+ [cytosol] + 2 Na+ [extracellular] + serine [extracellular] => H+ [extracellular] + 2 Na+ [cytosol] + serine [cytosol]. HMR_8735, encoded by SLC38A5.
- chloride [extracellular] + 2 Na+ [extracellular] + serine [extracellular] => chloride [cytosol] + 2 Na+ [cytosol] + serine [cytosol]. HMR_9600, encoded by SLC6A14 or SLC6A9.
- serine [extracellular] + tryptophan [cytosol] => serine [cytosol] + tryptophan [extracellular]. (reversible), encoded by SLC7A5.
- Na+ [extracellular] + tryptophan [extracellular] => Na+ [cytosol] + tryptophan [cytosol]. HMR_5317, encoded by SLC6A14.
- tryptophan [cytosol] => tryptophan [extracellular]. HMR_5080, encoded by SLC7A2 or SLC7A5 or SLC16A10 or SLC36A1 or SLC7A1 or SLC43A1 or SLC7A7 or SLC43A2 or SLC3A2.
- Na+ [extracellular] + tryptophan [extracellular] + tyrosine [cytosol] => Na+ [cytosol] + tryptophan [cytosol] + tyrosine [extracellular]. HMR_5668, encoded by SLC7A6 or SLC7A5.
- tryptophan [cytosol] + tyrosine [extracellular] => tryptophan [extracellular] + tyrosine [cytosol]. HMR_5524, encoded by SLC7A5.
- Na+ [extracellular] + tryptophan [extracellular] + valine [cytosol] => Na+ [cytosol] + tryptophan [cytosol] + valine [extracellular]. HMR_5673, encoded by SLC7A6 or SLC7A5.
- tryptophan [cytosol] + valine [extracellular] => tryptophan [extracellular] + valine [cytosol]. HMR_5529, encoded by SLC7A5 or ABCA1.
- Na+ [extracellular] + threonine [cytosol] + tryptophan [extracellular] => Na+ [cytosol] + threonine [extracellular] + tryptophan [cytosol]. HMR_5674, encoded by SLC7A6 or SLC7A5.
- Na+ [extracellular] + threonine [extracellular] + tryptophan [cytosol] => Na+ [cytosol] + threonine [cytosol] + tryptophan [extracellular]. HMR_5787, encoded by SLC7A6.
- threonine [cytosol] + valine [extracellular] => threonine [extracellular] + valine [cytosol]. HMR_5572, encoded by SLC7A5.
- Na+ [extracellular] + threonine [extracellular] + tyrosine [cytosol] => Na+ [cytosol] + threonine [cytosol] + tyrosine [extracellular]. HMR_5789, encoded by SLC7A6.
- Na+ [extracellular] + threonine [cytosol] + tyrosine [extracellular] => Na+ [cytosol] + threonine [extracellular] + tyrosine [cytosol]. HMR_5704, encoded by SLC7A6.
- Na+ [extracellular] + threonine [extracellular] + valine [cytosol] => Na+ [cytosol] + threonine [cytosol] + valine [extracellular]. HMR_5794, encoded by SLC7A6.
- Na+ [extracellular] + threonine [cytosol] + valine [extracellular] => Na+ [cytosol] + threonine [extracellular] + valine [cytosol]. HMR_5779, encoded by SLC7A6.
- threonine [extracellular] + tryptophan [cytosol] => threonine [cytosol] + tryptophan [extracellular]. (reversible), encoded by SLC7A5 or ABCA1.
- ornithine [extracellular] + threonine [cytosol] => ornithine [cytosol] + threonine [extracellular]. HMR_5952, encoded by SLC7A9 or SLC7A6.
- arginine [extracellular] + ornithine [cytosol] => arginine [cytosol] + ornithine [extracellular]. (reversible), encoded by SLC7A6 or SLC7A5.
- histidine [extracellular] + ornithine [cytosol] => histidine [cytosol] + ornithine [extracellular]. (reversible), encoded by SLC7A6 or SLC7A5.
- threonine [extracellular] + tyrosine [cytosol] => threonine [cytosol] + tyrosine [extracellular]. (reversible), encoded by SLC7A5.
- glycine [extracellular] + threonine [cytosol] => glycine [cytosol] + threonine [extracellular]. (reversible), encoded by SLC7A5 or SLC3A2.
- threonine [extracellular] + valine [cytosol] => threonine [cytosol] + valine [extracellular]. (reversible), encoded by SLC7A5.
- alanine [extracellular] + threonine [cytosol] => alanine [cytosol] + threonine [extracellular]. (reversible), encoded by SLC7A5.
- glutamine [extracellular] + threonine [cytosol] => glutamine [cytosol] + threonine [extracellular]. (reversible), encoded by SLC7A5 or SLC3A2.
- serine [extracellular] + threonine [cytosol] => serine [cytosol] + threonine [extracellular]. (reversible), encoded by SLC7A5.
- methionine [extracellular] + threonine [cytosol] => methionine [cytosol] + threonine [extracellular]. (reversible), encoded by SLC7A5.
- phenylalanine [extracellular] + threonine [cytosol] => phenylalanine [cytosol] + threonine [extracellular]. (reversible), encoded by SLC7A5 or ABCA1.
- cysteine [extracellular] + threonine [cytosol] => cysteine [cytosol] + threonine [extracellular]. (reversible), encoded by SLC7A5.
- leucine [extracellular] + threonine [cytosol] => leucine [cytosol] + threonine [extracellular]. (reversible), encoded by SLC7A5.
- asparagine [extracellular] + threonine [cytosol] => asparagine [cytosol] + threonine [extracellular]. (reversible), encoded by SLC7A5.
- Na+ [extracellular] + valine [extracellular] => Na+ [cytosol] + valine [cytosol]. HMR_5314, encoded by SLC6A14.
- valine [cytosol] => valine [extracellular]. HMR_5089, encoded by SLC7A2 or SLC7A5 or SLC36A1 or SLC7A1 or SLC43A1 or SLC7A7 or SLC43A2 or SLC3A2.
- tyrosine [cytosol] + valine [extracellular] => tyrosine [extracellular] + valine [cytosol]. HMR_5546, encoded by SLC7A5.
- Na+ [extracellular] + tryptophan [cytosol] + tyrosine [extracellular] => Na+ [cytosol] + tryptophan [extracellular] + tyrosine [cytosol]. HMR_5697, encoded by SLC7A6.
- tryptophan [extracellular] => tryptophan [cytosol]. (reversible), encoded by SLC7A2 or SLC7A5 or SLC16A10 or SLC36A1 or SLC7A1 or SLC43A1 or SLC7A7 or SLC43A2 or SLC3A2.
- Na+ [extracellular] + tryptophan [cytosol] + valine [extracellular] => Na+ [cytosol] + tryptophan [extracellular] + valine [cytosol]. HMR_5772, encoded by SLC7A6.
- tryptophan [extracellular] + tyrosine [cytosol] => tryptophan [cytosol] + tyrosine [extracellular]. (reversible), encoded by SLC7A5.
- Na+ [extracellular] + tyrosine [extracellular] + valine [cytosol] => Na+ [cytosol] + tyrosine [cytosol] + valine [extracellular]. HMR_5703, encoded by SLC7A6.
- Na+ [extracellular] + tyrosine [cytosol] + valine [extracellular] => Na+ [cytosol] + tyrosine [extracellular] + valine [cytosol]. HMR_5774, encoded by SLC7A6.
- tyrosine [extracellular] => tyrosine [cytosol]. (reversible), encoded by SLC7A2 or SLC7A5 or SLC16A10 or SLC36A1 or SLC7A1 or SLC43A1 or SLC7A7 or SLC43A2 or SLC3A2.
- glycine [extracellular] + tyrosine [cytosol] => glycine [cytosol] + tyrosine [extracellular]. (reversible), encoded by SLC7A5.
- tyrosine [extracellular] + valine [cytosol] => tyrosine [cytosol] + valine [extracellular]. (reversible), encoded by SLC7A5.
- serine [extracellular] + tyrosine [cytosol] => serine [cytosol] + tyrosine [extracellular]. (reversible), encoded by SLC7A5.
- methionine [extracellular] + tyrosine [cytosol] => methionine [cytosol] + tyrosine [extracellular]. (reversible), encoded by SLC7A5.
- chloride [extracellular] + 2 Na+ [extracellular] + valine [extracellular] => chloride [cytosol] + 2 Na+ [cytosol] + valine [cytosol]. HMR_9598, encoded by SLC6A14 or SLC6A9.
- glycine [extracellular] + valine [cytosol] => glycine [cytosol] + valine [extracellular]. (reversible), encoded by SLC7A5.
- valine [extracellular] => valine [cytosol]. (reversible), encoded by SLC7A2 or SLC7A5 or SLC36A1 or SLC7A1 or SLC43A1 or SLC7A7 or SLC43A2 or SLC3A2.
- alanine [extracellular] + valine [cytosol] => alanine [cytosol] + valine [extracellular]. (reversible), encoded by SLC7A5.
- glutamine [extracellular] + valine [cytosol] => glutamine [cytosol] + valine [extracellular]. (reversible), encoded by SLC7A5.
- serine [extracellular] + valine [cytosol] => serine [cytosol] + valine [extracellular]. (reversible), encoded by SLC7A5.
- methionine [extracellular] + valine [cytosol] => methionine [cytosol] + valine [extracellular]. (reversible), encoded by SLC7A5.
- tryptophan [extracellular] + valine [cytosol] => tryptophan [cytosol] + valine [extracellular]. (reversible), encoded by SLC7A5 or ABCA1.
- phenylalanine [extracellular] + valine [cytosol] => phenylalanine [cytosol] + valine [extracellular]. (reversible), encoded by SLC7A5 or ABCA1.
- cysteine [extracellular] + valine [cytosol] => cysteine [cytosol] + valine [extracellular]. (reversible), encoded by SLC7A5.
- leucine [extracellular] + valine [cytosol] => leucine [cytosol] + valine [extracellular]. (reversible), encoded by SLC7A5.
- asparagine [extracellular] + valine [cytosol] => asparagine [cytosol] + valine [extracellular]. (reversible), encoded by SLC7A5.
- lysine [extracellular] + Na+ [extracellular] => lysine [cytosol] + Na+ [cytosol]. HMR_8917, encoded by SLC6A14 or SLC22A5.
- chloride [extracellular] + lysine [extracellular] + 2 Na+ [extracellular] => chloride [cytosol] + lysine [cytosol] + 2 Na+ [cytosol]. HMR_9596, encoded by SLC6A14 or SLC6A9.
- chloride [extracellular] => chloride [cytosol]. HMR_6058, encoded by SLC26A9.
- 2 chloride [extracellular] + Na+ [extracellular] + NH4+ [extracellular] => 2 chloride [cytosol] + Na+ [cytosol] + NH4+ [cytosol]. HMR_6526, encoded by SLC12A2.
- chloride [extracellular] + NH4+ [extracellular] => chloride [cytosol] + NH4+ [cytosol]. HMR_6527, encoded by SLC12A7 or SLC12A4 or SLC12A6.
- chloride [extracellular] + 2 sulfate [cytosol] => chloride [cytosol] + 2 sulfate [extracellular]. HMR_6530, encoded by SLC26A6.
- oxalate [cytosol] + 2 sulfate [extracellular] => oxalate [extracellular] + 2 sulfate [cytosol]. HMR_8736, encoded by SLC26A6.
- 2 HCO3- [cytosol] + oxalate [extracellular] => 2 HCO3- [extracellular] + oxalate [cytosol]. HMR_7902, encoded by SLC26A1 or SLC26A2.
- 2 chloride [extracellular] + oxalate [cytosol] => 2 chloride [cytosol] + oxalate [extracellular]. HMR_6531, encoded by SLC26A6.
- 2 H+ [extracellular] + sulfate [extracellular] => 2 H+ [cytosol] + sulfate [cytosol]. HMR_9590, encoded by SLC26A1 or SLC26A2.
- 2 chloride [extracellular] + HCO3- [cytosol] => 2 chloride [cytosol] + HCO3- [extracellular]. HMR_6532, encoded by SLC26A6.
- 2 chloride [extracellular] + hydroxide [cytosol] => 2 chloride [cytosol] + hydroxide [extracellular]. HMR_6533, encoded by SLC26A6.
- 5-formyl-THF [cytosol] + hydroxide [extracellular] => 5-formyl-THF [extracellular] + hydroxide [cytosol]. HMR_7682, encoded by SLC19A1.
- 5-formyl-THF [extracellular] + hydroxide [cytosol] => 5-formyl-THF [cytosol] + hydroxide [extracellular]. (reversible), encoded by SLC19A1.
- 5-methyl-THF [cytosol] + hydroxide [extracellular] => 5-methyl-THF [extracellular] + hydroxide [cytosol]. HMR_7683, encoded by SLC19A1.
- 5-methyl-THF [extracellular] + hydroxide [cytosol] => 5-methyl-THF [cytosol] + hydroxide [extracellular]. (reversible), encoded by SLC19A1.
- folate [cytosol] + hydroxide [extracellular] => folate [extracellular] + hydroxide [cytosol]. HMR_7684, encoded by SLC19A1.
- folate [extracellular] + hydroxide [cytosol] => folate [cytosol] + hydroxide [extracellular]. (reversible), encoded by SLC19A1.
- hydroxide [extracellular] + THF [cytosol] => hydroxide [cytosol] + THF [extracellular]. HMR_7685, encoded by SLC19A1.
- hydroxide [cytosol] + thiamin-P [extracellular] => hydroxide [extracellular] + thiamin-P [cytosol]. HMR_7686, encoded by SLC19A1.
- 3 hydroxide [extracellular] + thiamin-PPP [cytosol] => 3 hydroxide [cytosol] + thiamin-PPP [extracellular]. HMR_7687, encoded by SLC19A1.
- hydroxide [cytosol] + THF [extracellular] => hydroxide [extracellular] + THF [cytosol]. (reversible), encoded by SLC19A1.
- hydroxide [extracellular] + thiamin-P [cytosol] => hydroxide [cytosol] + thiamin-P [extracellular]. (reversible), encoded by SLC19A1.
- chloride [extracellular] + 2 HCO3- [cytosol] => chloride [cytosol] + 2 HCO3- [extracellular]. HMR_6534, encoded by SLC26A2 or SLC26A9.
- 2 chloride [extracellular] + formate [cytosol] => 2 chloride [cytosol] + formate [extracellular]. HMR_8670, encoded by SLC26A6.
- acetoacetate [cytosol] + formate [extracellular] => acetoacetate [extracellular] + formate [cytosol]. HMR_6002, encoded by SLC16A6 or SLC16A3 or SLC16A1 or SLC16A4 or SLC16A5.
- acetoacetate [extracellular] + H+ [extracellular] => acetoacetate [cytosol] + H+ [cytosol]. HMR_4976, encoded by SLC16A6 or SLC16A3 or SLC16A1 or SLC16A4 or SLC16A5.
- acetoacetate [cytosol] + pyruvate [extracellular] => acetoacetate [extracellular] + pyruvate [cytosol]. HMR_6000, encoded by SLC16A6 or SLC16A3 or SLC16A1 or SLC16A4 or SLC16A5.
- acetate [cytosol] + acetoacetate [extracellular] => acetate [extracellular] + acetoacetate [cytosol]. HMR_6001, encoded by SLC16A6 or SLC16A3 or SLC16A1 or SLC16A4 or SLC16A5.
- acetate [extracellular] + H+ [extracellular] => acetate [cytosol] + H+ [cytosol]. HMR_4935, encoded by SLC16A6 or SLC16A3 or SLC16A1 or SLC16A4 or SLC16A5.
- acetate [cytosol] + pyruvate [extracellular] => acetate [extracellular] + pyruvate [cytosol]. HMR_6015, encoded by SLC16A6 or SLC16A3 or SLC16A1 or SLC16A4 or SLC16A5.
- 2-hydroxybutyrate [cytosol] + acetate [extracellular] => 2-hydroxybutyrate [extracellular] + acetate [cytosol]. HMR_6008, encoded by SLC16A6 or SLC16A3 or SLC16A1 or SLC16A4 or SLC16A5.
- (R)-3-hydroxybutanoate [cytosol] + 2-hydroxybutyrate [extracellular] => (R)-3-hydroxybutanoate [extracellular] + 2-hydroxybutyrate [cytosol]. HMR_6054, encoded by SLC16A6 or SLC16A3 or SLC16A1 or SLC16A4 or SLC16A5.
- (R)-3-hydroxybutanoate [extracellular] + H+ [extracellular] => (R)-3-hydroxybutanoate [cytosol] + H+ [cytosol]. HMR_5018, encoded by SLC16A6 or SLC16A3 or SLC16A1 or SLC16A4 or SLC16A5.
- (R)-3-hydroxybutanoate [cytosol] + pyruvate [extracellular] => (R)-3-hydroxybutanoate [extracellular] + pyruvate [cytosol]. HMR_6021, encoded by SLC16A6 or SLC16A3 or SLC16A1 or SLC16A4 or SLC16A5.
- (R)-3-hydroxybutanoate [extracellular] + pyruvate [cytosol] => (R)-3-hydroxybutanoate [cytosol] + pyruvate [extracellular]. (reversible), encoded by SLC16A6 or SLC16A3 or SLC16A1 or SLC16A4 or SLC16A5.
- (R)-3-hydroxybutanoate [cytosol] + AKG [extracellular] => (R)-3-hydroxybutanoate [extracellular] + AKG [cytosol]. HMR_6029, encoded by SLC16A6 or SLC16A3 or SLC16A1 or SLC16A4 or SLC16A5.